Latilactobacillus_curvatus_ELA204096__testmultiplegenomes.RAST.fbamodel (TheMEMOLab/SalmonMicrobialGenomeAtlas_SMGA): Pyruvate metabolism
Organism: Latilactobacillus curvatus
6 reactions and 7 genes.
The model file names no subsystems; reactions are grouped by the subsystem or pathway that their identifiers have in BiGG, VMH, KEGG or MetaCyc, so a group may be only a fragment of its pathway.

1. Lactate NAD plus oxidoreductase, EC 1.1.1.28
   NAD + D-Lactate ⇌ NADH + Pyruvate + H+  (cytosol_0)
   Genes: Latilactobacillus_curvatus_ELA204096__testmultiplegenomes.RAST.CDS.1200

2. Acetyl-CoA:formate C-acetyltransferase, EC 2.3.1.54
   CoA + Pyruvate → Acetyl-CoA + Formate  (cytosol_0)
   Genes: Latilactobacillus_curvatus_ELA204096__testmultiplegenomes.RAST.CDS.252

3. Pyruvate:oxygen 2-oxidoreductase (phosphorylating), EC 1.2.3.3
   O2 + Phosphate + Pyruvate + H+ → CO2 + H2O2 + Acetylphosphate  (cytosol_0)
   Genes: Latilactobacillus_curvatus_ELA204096__testmultiplegenomes.RAST.CDS.1379 or Latilactobacillus_curvatus_ELA204096__testmultiplegenomes.RAST.CDS.885

4. Acetyl phosphate phosphohydrolase, EC 3.6.1.7
   H2O + Acetylphosphate → Phosphate + Acetate + H+  (cytosol_0)
   Genes: Latilactobacillus_curvatus_ELA204096__testmultiplegenomes.RAST.CDS.157

5. S malate NAD plus oxidoreductase decarboxylating, EC 1.1.1.38, 1.1.1.39
   NAD + L-Malate → NADH + CO2 + Pyruvate  (cytosol_0)
   Genes: Latilactobacillus_curvatus_ELA204096__testmultiplegenomes.RAST.CDS.1861

6. S Lactoylglutathione methylglyoxal lyase isomerizing, EC 4.4.1.5
   (R)-S-Lactoylglutathione ⇌ GSH + 2-Oxopropanal  (cytosol_0)
   Genes: Latilactobacillus_curvatus_ELA204096__testmultiplegenomes.RAST.CDS.1659